One subsystem of . (ModelSEED/MicrobiomeNotebooks), a genome-scale metabolic model of [Clostridium] scindens ATCC 35704: 8 reactions and 5 genes.
The model file names no subsystems; reactions are grouped by the subsystem or pathway that their identifiers have in BiGG, VMH, KEGG or MetaCyc, so a group may be only a fragment of its pathway.

1. O-Phospho-4-hydroxy-L-threonine phospho-lyase (adding water), EC 4.2.3.1
   H2O + 4-(Phosphonooxy)-threonine -> Phosphate + 4-Hydroxy-L-threonine  (cytosol)
   Genes: AHPNMI_13230

2. ATP:pyridoxine 5'-phosphotransferase, EC 2.7.1.-, 2.7.1.35
   ATP + Pyridoxol -> ADP + H+ + Pyridoxine phosphate  (cytosol)
   Genes: AHPNMI_14370

3. Pyridoxine 5-phosphate:oxygen oxidoreductase (deaminating), EC 1.4.3.5
   O2 + Pyridoxine phosphate -> Pyridoxal phosphate + H2O2  (cytosol)
   Genes: AHPNMI_05880

4. pyridoxal-5'-phosphate phosphohydrolase, EC 3.1.3.74
   H2O + Pyridoxal phosphate -> Phosphate + Pyridoxal  (cytosol)
   Genes: AHPNMI_16035

5. ATP:pyridoxal 5'-phosphotransferase, EC 2.7.1.35
   ATP + Pyridoxal -> ADP + Pyridoxal phosphate + H+  (cytosol)
   Genes: AHPNMI_14370

6. ATP:pyridoxal 5'-phosphotransferase, EC 2.7.1.35
   ATP + PM -> ADP + H+ + Pyridoxamine phosphate  (cytosol)
   Genes: AHPNMI_14370

7. Pyridoxamine-5'-phosphate:oxygen oxidoreductase (deaminating), EC 1.4.3.5
   H2O + O2 + Pyridoxamine phosphate -> NH3 + Pyridoxal phosphate + H2O2  (cytosol)
   Genes: AHPNMI_05880

8. O-Phospho-4-hydroxy-L-threonine:2-oxoglutarate aminotransferase, EC 2.6.1.52
   2-Oxoglutarate + 4-(Phosphonooxy)-threonine <-> L-Glutamate + 2-Oxo-3-hydroxy-4-phosphobutanoate  (cytosol)
   Genes: AHPNMI_08200

Genes: AHPNMI_05880, AHPNMI_16035, AHPNMI_14370, AHPNMI_13230, AHPNMI_08200

Subsystem: Vitamin B6 metabolism